One subsystem of 2013020.0 (lanl/friendlyNets), a genome-scale metabolic model of Bifidobacterium sp. N4G05: 10 reactions and 8 genes.
The model file names no subsystems; reactions are grouped by the subsystem or pathway that their identifiers have in BiGG, VMH, KEGG or MetaCyc, so a group may be only a fragment of its pathway.

1. N-Acetyl-D-glucosamine-6-phosphate amidohydrolase, EC 3.5.1.25
   N-Acetyl-D-glucosamine 6-phosphate + H2O <=> Acetate + D-Glucosamine phosphate  (cytosol)
   Genes: WP_180753465.1

2. D-glucosamine-6-phosphate aminohydrolase (ketol isomerizing), EC 3.5.99.6
   H2O + D-Glucosamine phosphate => NH3 + D-fructose-6-phosphate  (cytosol)
   Genes: WP_099571539.1

3. D-Glucosamine 1-phosphate 1,6-phosphomutase, EC 5.4.2.10
   D-Glucosamine1-phosphate <=> D-Glucosamine phosphate  (cytosol)
   Genes: WP_039199130.1

4. UDP-N-acetylmuramate:NADP+ oxidoreductase, EC 1.1.1.158, 1.3.1.98
   NADP + UDP-MurNAc <=> UDP-N-acetylglucosamine enolpyruvate + NADPH + H+  (cytosol)
   Genes: WP_272896702.1

5. Acetyl-CoA:D-glucosamine-1-phosphate N-acetyltransferase, EC 2.3.1.157
   D-Glucosamine1-phosphate + Acetyl-CoA => N-Acetyl-D-glucosamine1-phosphate + CoA + H+  (cytosol)
   Genes: WP_099572034.1 and WP_099572034.1

6. UTP:N-acetyl-alpha-D-glucosamine-1-phosphate uridylyltransferase, EC 2.7.7.23
   UTP + N-Acetyl-D-glucosamine1-phosphate => PPi + UDP-N-acetylglucosamine  (cytosol)
   Genes: WP_099572034.1 and WP_099572034.1

7. Phosphoenolpyruvate:UDP-N-acetyl-D-glucosamine 1-carboxyvinyl-transferase, EC 2.5.1.7
   UDP-N-acetylglucosamine + Phosphoenolpyruvate => Phosphate + UDP-N-acetylglucosamine enolpyruvate  (cytosol)
   Genes: WP_004220229.1

8. UDP-N-acetyl-D-glucosamine 4-epimerase, EC 5.1.3.2, 5.1.3.7
   UDP-N-acetylglucosamine => UDP-N-acetyl-D-galactosamine  (cytosol)

9. UDP-N-acetyl-D-glucosamine 2-epimerase, EC 5.1.3.14
   UDP-N-acetylglucosamine => UDP-N-acetyl-D-mannosamine  (cytosol)

10. N-acetyl-D-glucosamine 2-epimerase, EC 2.7.1.59, 5.1.3.8
   N-Acetyl-D-glucosamine <=> N-Acetyl-D-mannosamine  (cytosol)
   Genes: WP_099595197.1 or WP_099595671.1

Genes: WP_180753465.1, WP_099571539.1, WP_272896702.1, WP_004220229.1, WP_099572034.1, WP_099595197.1, WP_099595671.1, WP_039199130.1

Subsystem: Amino sugar and nucleotide sugar metabolism